One subsystem of synechococcus_standard (Robaina/cgem_galapagos), a genome-scale metabolic model of Synechococcus elongatus PCC 7942 = FACHB-805: 3 reactions and 1 gene.
The model file names no subsystems; reactions are grouped by the subsystem or pathway that their identifiers have in BiGG, VMH, KEGG or MetaCyc, so a group may be only a fragment of its pathway.

1. 4-hydroxy-2-oxoglutarate glyoxylate-lyase, EC 4.1.3.16, 4.1.3.42
   D-4-Hydroxy-2-oxoglutarate => Glyoxylate + Pyruvate  (cytosol)
   Genes: None [Synpcc7942_0017]

2. Glyoxylate dehydrogenase, EC 1.2.3.5
   Glyoxylate + H2O + Oxygen <=> H2O2 + H+ + Oxalate  (cytosol)

3. Tartronate semialdehyde reductase (NADP)
   2-Hydroxy-3-oxopropanoate + H+ + NADPH => D-Glycerate + NADP+  (cytosol)
   Genes: None [Synpcc7942_1857]

Subsystem: Glyoxylate and dicarboxylate metabolism